Leucine Biosynthesis (SMP0667035)

Organism: Bacillus subtilis
Category: Metabolite Pathway / Metabolic
Propagated by homology from SMP0000831

Summary:
Leucine biosynthesis involves a five-step conversion process starting with the valine precursor 2-keto-isovalerate interacting with acetyl-CoA and water through a 2-isopropylmalate synthase resulting in Coenzyme A, hydrogen Ion and 2-isopropylmalic acid. The latter compound reacts with isopropylmalate isomerase which dehydrates the compound resulting in a Isopropylmaleate. This compound reacts with water through a isopropylmalate isomerase resulting in 3-isopropylmalate. This compound interacts with a NAD-driven D-malate / 3-isopropylmalate dehydrogenase results in 2-isopropyl-3-oxosuccinate. This compound interacts spontaneously with hydrogen resulting in the release of carbon dioxide and ketoleucine. Ketoleucine interacts in a reversible reaction with L-glutamic acid through a branched-chain amino-acid aminotransferase resulting in Oxoglutaric acid and L-leucine. L-leucine can then be exported outside the cytoplasm through a transporter: L-amino acid efflux transporter. In the final step, ketoleucine can be catalyzed to form L-leucine by branched-chain amino-acid aminotransferase (IlvE) and tyrosine aminotransferase (TryB). L-Glutamic acid can also be transformed into oxoglutaric acid by these two enzymes. Tyrosine aminotransferase can be suppressed by lecuine, and inhibited by 2-keto-isovarlerate and its end product, tyrosine. 2-ketoisocaproate can not be introduced if 2-keto-isovarlerate inhibit TyrB and IlvE is absent.